AGORA2 Bacteroides vulgatus ATCC 8482: Glycine, serine, alanine, and threonine metabolism
Organism: Bacteroides vulgatus ATCC 8482
22 reactions and 26 genes.

reaction | equation | compartment | EC | gene rule | PMID
ASPKi: aspartate kinase, irreversible | L-aspartate + ATP → 4-Phospho-L-aspartate + ADP | cytosol | - | 435590.9.2120.peg or 435590.9.3357.peg or 435590.9.3958.peg | -
ASAD: aspartate-semialdehyde dehydrogenase | L-Aspartate 4-semialdehyde + NADP+ + phosphate ⇌ 4-Phospho-L-aspartate + H+ + NADPH | cytosol | 1.2.1.11 | 435590.9.212_2.peg | -
CHOLSH: Choline sulfate sulfohydrolase | Choline sulfate + H2O → Choline + H+ + sulfate | cytosol | 3.1.6.6 | 435590.12.peg.1107 or 435590.12.peg.4042 | -
GLYD: glycerate dehydrogenase | H+ + 3-hydroxypyruvate + NADH ⇌ D-glycerate + NAD+ | cytosol | 1.1.1.29 | 435590.12.peg.76 | -
GLYDy: Glycerate dehydrogenase (NADP) | H+ + 3-hydroxypyruvate + NADPH ⇌ D-glycerate + NADP+ | cytosol | 1.1.1.79, 1.1.1.81 | 435590.12.peg.76 | -
HSDx: homoserine dehydrogenase (NADH) | L-homoserine + NAD+ ⇌ L-Aspartate 4-semialdehyde + H+ + NADH | cytosol | 1.1.1.3 | 435590.9.2120_1.peg | -
HSDy: homoserine dehydrogenase (NADPH) | L-homoserine + NADP+ ⇌ L-Aspartate 4-semialdehyde + H+ + NADPH | cytosol | 1.1.1.3 | 435590.9.2120.peg | -
HSK: homoserine kinase | ATP + L-homoserine → ADP + H+ + O-phosphonato-L-homoserine(2-) | cytosol | 2.7.1.39 | 435590.12.peg.2191 or 435590.12.peg.3695 | -
THRS: Threonine Synthase | H2O + O-phosphonato-L-homoserine(2-) → phosphate + L-threonine | cytosol | 4.2.3.1 | 435590.9.2122.peg | -
THRAi: Threonine aldolase | L-threonine → Acetaldehyde + Glycine | cytosol | - | 435590.9.1762.peg | -
GCCa: glycine-cleavage complex | Glycine + H+ + Lipoylprotein → S-Aminomethyldihydrolipoylprotein + CO2 | cytosol | 1.4.4.2 | 435590.12.peg.3218 | -
GCCb: glycine cleavage complex | S-Aminomethyldihydrolipoylprotein + 5,6,7,8-Tetrahydrofolate → Dihydrolipolprotein + 5,10-Methylenetetrahydrofolate + Ammonium | cytosol | 2.1.2.10 | 435590.12.peg.1520 and 435590.12.peg.4089 | -
GCCc: glycine-cleavage complex | Dihydrolipolprotein + NAD+ → H+ + Lipoylprotein + NADH | cytosol | 1.8.1.4 | 435590.12.peg.1183 or (435590.12.peg.1520) or (435590.12.peg.1520 and 435590.12.peg.3218) | -
GHMT2r: Glycine Hydroxymethyltransferase, Reversible | L-serine + 5,6,7,8-Tetrahydrofolate ⇌ Glycine + H2O + 5,10-Methylenetetrahydrofolate | cytosol | 2.1.2.1 | 435590.9.3436.peg | -
GLYAT: glycine C-acetyltransferase | Acetyl-CoA + Glycine ⇌ L-2-amino-3-oxobutanoic acid + CoA | cytosol | 2.3.1.29 | 435590.9.1014_4.peg or 435590.9.1020_4.peg or 435590.9.3263_5.peg | -
AOBUTDs: L-2-amino-3-oxobutanoate decarboxylation (spontaneous) | L-2-amino-3-oxobutanoic acid + H+ → ammonioacetone + CO2 | cytosol | 1.1.1.381 | - | -
APPLDH: aminopropanol dehydrogenase | ammonioacetone + H+ + NADH → 1-Aminopropan-2-ol + NAD+ | cytosol | 1.1.1.75 | - | -
THRD: L-threonine dehydrogenase | NAD+ + L-threonine → L-2-amino-3-oxobutanoic acid + H+ + NADH | cytosol | 1.1.1.103 | 435590.9.1015.peg or 435590.9.1021.peg | -
THRD_L: L-Threonine Deaminase | L-threonine → 2-Oxobutanoate + Ammonium | cytosol | 4.3.1.19 | 435590.9.3996_2.peg | -
PGCDr: 3-Phospho-D-glycerateNAD+ 2-oxidoreductase | 3-Phospho-D-glycerate + NAD+ ⇌ 3-phosphonatooxypyruvate(3-) + H+ + NADH | cytosol | 1.1.1.95 | 435590.9.4016.peg | -
PSERT: Phosphoserine Transaminase | 3-phosphonatooxypyruvate(3-) + L-glutamate → 2-Oxoglutarate + O-Phospho-L-serine | cytosol | 2.6.1.52 | 435590.9.3337_2.peg | -
PSP_L: Phosphoserine Phosphatase (L-Serine) | H2O + O-Phospho-L-serine → phosphate + L-serine | cytosol | 3.1.3.3 | 435590.9.3255_4.peg | -